One subsystem of AGORA2 Escherichia coli BL21DE3, a genome-scale metabolic model of Escherichia coli BL21DE3, version 2.01: 28 reactions and 50 genes.

1. 2-dehydro-3-deoxy-D-pentonate aldolase
   2-Dehydro-3-deoxy-L-pentonate <-> glycolaldehyde + Pyruvate  (cytosol)
   Genes: WP_001198722.1 or WP_001116469.1

2. 2-Dehydro-3-deoxy-D-fuconate glycolaldehyde
   2-Dehydro-3-deoxy-D-fuconate <-> (R)-lactaldehyde + Pyruvate  (cytosol)
   Genes: WP_001116469.1 or WP_001198722.1

3. lacaldehyde reductase (R-propane-1,2-diol forming), EC 1.1.1.77
   proton + (R)-lactaldehyde + Nicotinamide adenine dinucleotide - reduced <-> (R)-propane-1,2-diol + Nicotinamide adenine dinucleotide  (cytosol)
   Genes: WP_000013582.1 or B21_RS13790

4. arabinose-5-phosphate isomerase, EC 5.3.1.13
   D-ribulose 5-phosphate(2-) <-> D-Arabinose 5-phosphate  (cytosol)
   Genes: (B21_RS15945 or B21_RS14645) or B21_RS14065

5. ATP:D-arabinose 5-phosphotransferase
   D-Arabinose + ATP <-> ADP + D-Arabinose 5-phosphate + proton  (cytosol)
   Genes: B21_RS19475 or B21_RS18680

6. altronate hydrolase, EC 4.2.1.7
   D-Altronate -> 2-Dehydro-3-deoxy-D-gluconate + Water  (cytosol)
   Genes: B21_RS15420 or WP_001199352.1

7. 2-dehydro-3-deoxygluconokinase, EC 2.7.1.178, 2.7.1.45
   2-Dehydro-3-deoxy-D-gluconate + ATP -> 2-Dehydro-3-deoxy-D-gluconate 6-phosphate + ADP + proton  (cytosol)
   Genes: B21_RS17625

8. L-arabinose isomerase, EC 5.3.1.4
   L-arabinose <-> L-Ribulose  (cytosol)
   Genes: (B21_RS00330 or WP_000151734.1) or (B21_RS08305 or WP_001170661.1 or B21_RS10300)

9. ATP:D-glucuronate 1-phosphotransferase
   ATP + D-glucuronate <-> 1-Phospho-alpha-D-glucuronate + ADP  (cytosol)
   Genes: B21_RS13815

10. D ribose aldose ketose isomerase
   D-ribose <-> D-ribulose  (cytosol)
   Genes: B21_RS06590

11. L-Galactono-1,4-lactone:oxygen 3-oxidoreductase
   L-Galactono-1,4-lactone + O2 <-> L-ascorbate + Hydrogen peroxide + proton  (cytosol)
   Genes: WP_000853959.1

12. D-Gluconate:NAD+ 5-oxidoreductase
   D-gluconate + Nicotinamide adenine dinucleotide <-> 5-Dehydro-D-gluconate + proton + Nicotinamide adenine dinucleotide - reduced  (cytosol)
   Genes: WP_000998695.1

13. ATP:D-galacturonate 1-phosphotransferase
   ATP + D-Galacturonate <-> ADP + D-Galacturonate 1-phosphate  (cytosol)
   Genes: WP_001295424.1

14. glucuronate isomerase (D-glucuronate), EC 5.3.1.12
   D-glucuronate <-> D-Fructuronate  (cytosol)
   Genes: B21_RS15425 or WP_000187442.1

15. Mannonate oxidoreductase, EC 1.1.1.57
   D-Mannonate + Nicotinamide adenine dinucleotide <-> D-Fructuronate + proton + Nicotinamide adenine dinucleotide - reduced  (cytosol)
   Genes: B21_RS22105 or B21_RS07975 or WP_000208176.1 or WP_000527826.1

16. glucuronate isomerase (D-galacturonate), EC 5.3.1.12
   D-Galacturonate <-> D-Tagaturonate  (cytosol)
   Genes: B21_RS15425 or WP_000187442.1

17. tagaturonate reductase, EC 1.1.1.58
   D-Altronate + Nicotinamide adenine dinucleotide <-> proton + Nicotinamide adenine dinucleotide - reduced + D-Tagaturonate  (cytosol)
   Genes: WP_000854633.1 or B21_RS07855

18. 3-keto-L-gulonate 6-phosphate decarboxylase, EC 4.1.1.85
   3-keto-L-gulonate-6-phosphate + proton -> Carbon dioxide + L-Xylulose 5-phosphate  (cytosol)
   Genes: B21_RS21400

19. L-ribulose-5-phosphate 3-epimerase, EC 5.1.3.22, 5.-.-.-
   L-Ribulose 5-phosphate <-> L-Xylulose 5-phosphate  (cytosol)
   Genes: 469008.4.378_38.peg or 469008.4.3983_37.peg

20. D-mannonate hydrolyase, EC 4.2.1.8
   D-Mannonate -> 2-Dehydro-3-deoxy-D-gluconate + Water  (cytosol)
   Genes: WP_000438562.1 or B21_RS22100

21. ATP:D-ribulose-5-phosphate 1-phosphotransferase, EC 2.7.1.19
   ATP + D-ribulose 5-phosphate(2-) <-> ADP + proton + D-Ribulose 1,5-bisphosphate  (cytosol)
   Genes: WP_001274680.1 or B21_RS22525

22. L-ribulose-phosphate 4-epimerase, EC 5.1.3.4
   L-Ribulose 5-phosphate <-> D-xylulose 5-phosphate(2-)  (cytosol)
   Genes: WP_000888655.1 or WP_000893118.1 or B21_RS00325 or WP_001170843.1

23. Rhamnulokinase, EC 2.7.1.5
   ATP + L-xylulose <-> ADP + proton + L-Xylulose 1-phosphate  (cytosol)
   Genes: WP_000144075.1 or B21_RS19860

24. UDP-glucose 4,6-hydro-lyase (UDP-4-dehydro-6-deoxy-D-glucose-forming)
   UDPglucose <-> Water + UDP-4-dehydro-6-deoxy-D-glucose  (cytosol)
   Genes: B21_RS22100 or WP_000438562.1

25. UDPglucoseNAD+ oxidoreductase, EC 1.1.1.22
   Water + 2 Nicotinamide adenine dinucleotide + UDPglucose <-> 3 proton + 2 Nicotinamide adenine dinucleotide - reduced + UDP-D-glucuronate  (cytosol)
   Genes: B21_RS10180 or WP_000704860.1

26. xylose isomerase, EC 5.3.1.5
   aldehydo-D-xylose <-> D-xylulose  (cytosol)
   Genes: (B21_RS17860 or WP_001149592.1) or (WP_000789986.1 or B21_RS20490)

27. 3-Dehydro-L-gulonate:NAD+ 2-oxidoreductase, EC 1.1.1.130
   3-dehydro-L-gulonate + Nicotinamide adenine dinucleotide phosphate <-> (4R,5S)-4,5,6-trihydroxy-2,3-dioxohexanoate + proton + Nicotinamide adenine dinucleotide phosphate - reduced  (cytosol)
   Genes: B21_RS17915 or B21_RS17915

28. 2,3 dioxo-L-gulonate reductase, EC 1.1.1.-
   (4R,5S)-4,5,6-trihydroxy-2,3-dioxohexanoate + proton + Nicotinamide adenine dinucleotide - reduced -> 3-dehydro-L-gulonate + Nicotinamide adenine dinucleotide  (cytosol)
   Genes: B21_RS17915 or B21_RS17915

Genes: WP_001198722.1, WP_001116469.1, B21_RS17915, B21_RS15945, B21_RS14645, B21_RS14065, B21_RS15420, WP_001199352.1, B21_RS19475, B21_RS18680, B21_RS00330, WP_000151734.1, B21_RS08305, WP_001170661.1, B21_RS10300, B21_RS17625, B21_RS13815, B21_RS06590, WP_000853959.1, WP_000998695.1, WP_001295424.1, B21_RS15425, WP_000187442.1, B21_RS21400, WP_000013582.1, B21_RS13790, B21_RS22105, B21_RS07975, WP_000208176.1, WP_000527826.1, WP_000438562.1, B21_RS22100, WP_001274680.1, B21_RS22525, 469008.4.378_38.peg, 469008.4.3983_37.peg, WP_000888655.1, WP_000893118.1, B21_RS00325, WP_001170843.1, WP_000144075.1, B21_RS19860, WP_000854633.1, B21_RS07855, B21_RS10180, WP_000704860.1, B21_RS17860, WP_001149592.1, WP_000789986.1, B21_RS20490

Subsystem: Pentose and glucuronate interconversions